AGORA 1.03 Haemophilus sputorum CCUG 13788: NAD metabolism
Organism: Haemophilus sputorum CCUG 13788
14 reactions and 8 genes.

1. NAD Kinase, EC 2.7.1.23
   ATP + NAD+ => ADP + H+ + NADP+  (cytosol)
   Genes: g.23371.CDS.1634

2. NAD kinase (dTTP), EC 2.7.1.23
   dTTP + NAD+ => dTDP + H+ + NADP+  (cytosol)
   Genes: g.23371.CDS.1634

3. nicotinamide-nucleotide adenylyltransferase, EC 2.7.7.1, 2.7.7.18
   ATP + H+ + NMN => NAD+ + Diphosphate  (cytosol)
   Genes: g.23371.CDS.3

4. NMN phosphatase
   ADP + H+ + NMN => ATP + N-Ribosylnicotinamide  (cytosol)
   Genes: g.23371.CDS.3 or g.23371.CDS.141

5. Purine-Nucleoside Phosphorylase, EC 2.4.2, 2.4.2.1
   phosphate + N-Ribosylnicotinamide <=> H+ + Nicotinamide + alpha-D-Ribose 1-phosphate  (cytosol)
   Genes: g.23371.CDS.1251

6. nucleotide phosphatase, EC 2.4.2.1
   H+ + Nicotinate + alpha-D-Ribose 1-phosphate <=> Nicotinate D-ribonucleoside + phosphate  (cytosol)
   Genes: g.23371.CDS.1251

7. NAD(P) transhydrogenase (B-specific)
   NAD+ + NADPH <=> NADH + NADP+  (cytosol)
   Genes: g.23371.CDS.1489 or g.23371.CDS.1365

8. NAD(P) transhydrogenase, EC 1.6.1.1
   2 H+ [extracellular space] + NADH [cytosol] + NADP+ [cytosol] => 2 H+ [cytosol] + NAD+ [cytosol] + NADPH [cytosol]
   Genes: g.23371.CDS.1365 and g.23371.CDS.1489

9. NAD synthase (nh3), EC 6.3.1.5, 6.3.5.1
   ATP + Deamino-NAD+ + Ammonium => AMP + H+ + NAD+ + Diphosphate  (cytosol)

10. NAD Synthase (Glutamine-Hydrolysing), EC 6.3.5.1
   ATP + Deamino-NAD+ + L-glutamine + H2O => AMP + L-glutamate(1-) + H+ + NAD+ + Diphosphate  (cytosol)

11. NAPRTase, EC 2.4.2.11
   H+ + Nicotinate + 5-Phospho-alpha-D-ribose 1-diphosphate => Nicotinate D-ribonucleotide + Diphosphate  (cytosol)
   Genes: unknown gene

12. Nicotinate-Nucleotide Adenylyltransferase, EC 2.7.7.1, 2.7.7.18
   ATP + H+ + Nicotinate D-ribonucleotide => Deamino-NAD+ + Diphosphate  (cytosol)

13. Nicotinate-nucleotide dimethylbenzimidazole phosphoribosyltransferase, EC 2.4.2.21
   5,6-Dimethylbenzimidazole + Nicotinate D-ribonucleotide => N1-(5-Phospho-alpha-D-ribosyl)-5,6-dimethylbenzimidazole + H+ + Nicotinate  (cytosol)
   Genes: unknown gene

14. Nicotinate D-Ribonucleotide Phosphohydrolase, EC 3.1.3.-, 3.1.3.5
   H2O + Nicotinate D-ribonucleotide => Nicotinate D-ribonucleoside + phosphate  (cytosol)
   Genes: g.23371.CDS.1644 or g.23371.CDS.767

Genes: g.23371.CDS.1634, g.23371.CDS.3, g.23371.CDS.141, g.23371.CDS.1251, g.23371.CDS.1644, g.23371.CDS.767, g.23371.CDS.1489, g.23371.CDS.1365